SRR9274745.asm1 (Gibbons-Lab/2021_microbiome_course_data), a genome-scale metabolic model of an organism or community that the file does not name: subsystems with one or two reactions
The model file names no subsystems; reactions are grouped by the subsystem or pathway that their identifiers have in BiGG, VMH, KEGG or MetaCyc, so a group may be only a fragment of its pathway.

1. R Propane 1 2 diol dehydratase
   (R)-Propane-1,2-diol => H2O + Propanal  (cytosol)
Subsystem: 1 2 Propanediol Catabolism

1. 2-dehydropantoate formaldehyde-lyase (3-methyl-2-oxobutanoate-forming), EC 2.1.2.11, 4.1.2.12
   2-Dehydropantoate <=> 3-Methyl-2-oxobutanoate + Formaldehyde  (cytosol)
Subsystem: Pantothenate and CoA biosynthesis

1. 2 succinyl 6 hydroxy 2 4 cyclohexadiene 1 carboxylate synthase, EC 2.2.1.9, 2.5.1.64, 4.1.1.71, 4.1.3.-, 4.2.99.20
   2-Oxoglutarate + H+ + Isochorismate <=> 2-Succinyl-6-hydroxy-2,4-cyclohexadiene-1-carboxylate + CO2 + Pyruvate  (cytosol)
2. R05611
   All-trans-Heptaprenyl diphosphate + Isopentenyl diphosphate => All-trans-Octaprenyl diphosphate + Diphosphate  (cytosol)
Subsystem: Ubiquinone and other terpenoid-quinone biosynthesis

1. 4-Aminobutyraldehyde:NAD+ oxidoreductase, EC 1.2.1.3
   4-Aminobutanal + H2O + NADP+ <=> 4-Aminobutanoate + 2 H+ + NADPH  (cytosol)
   Genes: k141_66_131
Subsystem: Urea cycle and metabolism of amino groups

1. Aldehyde dehydrogenase  4 hydroxyphenylacetaldehyde  NAD, EC 1.2.1.53
   4-Hydroxyphenylacetaldehyde + H2O + NAD+ <=> 4-Hydroxyphenylacetate + 2 H+ + NADH  (cytosol)
   Genes: k141_66_131
Subsystem: Aromatic Acid Breakdown

1. Phosphoacetylglucosamine mutase, EC 5.4.2.3
   N-Acetyl-D-glucosamine 6-phosphate <=> N-Acetyl-D-glucosamine 1-phosphate  (cytosol)
   Genes: k141_32_16
Subsystem: Aminosugars metabolism

1. O3-Acetyl-L-serine acetate-lyase (adding hydrogen sulfide), cytosol, EC 2.5.1.47
   O-Acetyl-L-serine + Selenide => Acetate + Selenocysteine  (cytosol)
   Genes: k141_66_163
2. Selenocysteine lyase (nadph)
   NADPH + Selenocysteine => L-Alanine + NADP+ + Selenide  (cytosol)
   Genes: k141_47_35
Subsystem: Selenoamino acid metabolism

1. Acetoin dehydrogenase
   R Acetoin + CoA + NAD+ => Acetaldehyde + Acetyl-CoA + H+ + NADH  (cytosol)
   Genes: k141_55_21
Subsystem: Alternate Carbon, Butanediol Metabolism

1. Acylphosphatase (2), EC 3.6.1.7
   Acetyl phosphate + H2O => Acetate + H+ + Phosphate  (cytosol)
   Genes: k141_39_3
Subsystem: Pyruvate Met

1. E N-acetyl-L,L-diaminopimelate aminotransferase, EC 2.6.1.-
   L-Glutamate + N-Acetyl-L-2-amino-6-oxopimelate <=> 2-Oxoglutarate + N6-Acetyl-LL-2,6-diaminoheptanedioate  (cytosol)
   Genes: k141_66_68
2. N-acetyl-L,L-diaminopimelate deacetylase, EC 3.5.1.47
   H2O + N6-Acetyl-LL-2,6-diaminoheptanedioate <=> LL-2,6-Diaminoheptanedioate + Acetate  (cytosol)
   Genes: k141_30_11
Subsystem: Lysine biosynthesis

1. 2 aminoethylphosphonate pyruvate transaminase, EC 2.6.1.37
   2-Aminoethylphosphonate + Pyruvate => Phosphonoacetaldehyde + L-Alanine + H+  (cytosol)
Subsystem: aminophosphonate metabolism

1. 4 amino 5 hydroxymethyl 2 methylpyrimidine synthetase
   5-amino-1-(5-phospho-D-ribosyl)imidazole + H2O => 4-Amino-5-hydroxymethyl-2-methylpyrimidine + Glycolaldehyde + 0.5 O2 + Phosphate  (cytosol)
   Genes: k141_7_16
Subsystem: Coenzymes and prosthetic groups

1. O-aceytlhomoserine thiol lyase
   O Acetyl L homoserine + Hydrogen sulfide => Acetate + L-Homocysteine + H+  (cytosol)
   Genes: k141_30_33
Subsystem: Amino acid metabolism: Cysteine and Methionine metabolism

1. Phosphoribosylaminoimidazole carboxylase, EC 4.1.1.21
   5-amino-1-(5-phospho-D-ribosyl)imidazole + CO2 <=> 5-amino-1-(5-phospho-D-ribosyl)imidazole-4-carboxylate + H+  (cytosol)
   Genes: k141_66_136 or k141_66_137 or (k141_66_136 and k141_66_137)
Subsystem: IMP Biosynthesis

1. Branched-chain-amino-acid transaminase
   (S)-3-Methyl-2-oxopentanoate + L-Glutamate <=> 2-Oxoglutarate + L-Isoleucine  (cytosol)
   Genes: k141_47_52
2. D-alanine transaminase, EC 2.6.1.21
   2-Oxoglutarate + D-Alanine <=> D-Glutamate + Pyruvate  (cytosol)
   Genes: k141_12_29
Subsystem: Stickland Reaction

1. Alcohol dehydrogenase  glycerol  NADP, EC 1.1.1.2, 1.1.1.21, 1.1.1.372, 1.1.1.72
   D-Glyceraldehyde + H+ + NADPH <=> Glycerol + NADP+  (cytosol)
   Genes: k141_18_10 or k141_18_104 or k141_39_1 or k141_59_18 or k141_65_2 or k141_66_119
2. D-Glyceraldehyde dehydrogenase, EC 1.2.1.3
   D-Glyceraldehyde + H2O + NAD+ => (R)-Glycerate + 2 H+ + NADH  (cytosol)
   Genes: k141_66_131
Subsystem: Glycerolipid metabolism

1. ALDH_1
   H2O + (S)-Methylmalonate semialdehyde + NAD+ <=> 2 H+ + Methylmalonate + NADH  (cytosol)
2. GCDH
   Glutaryl-CoA mitochondria <=> Crotonoyl-CoA + CO2 + H+  (cytosol)
Subsystem: Lysine degradation

1. Amidase, EC 3.5.1.4
   Acetamide + H2O => Acetate + Ammonium  (cytosol)
   Genes: k141_58_18
2. Choline dehydrogenase, EC 1.1.1.1
   Choline + NAD+ => Betaine aldehyde + H+ + NADH  (cytosol)
   Genes: k141_18_10 or k141_18_104
Subsystem: Other Amino Acid Metabolism

1. Anthranilate synthase 2, EC 4.1.3.27
   Chorismate + Ammonium => Anthranilate + H2O + H+ + Pyruvate  (cytosol)
   Genes: k141_28_20 or k141_3_15 or (k141_28_20 and k141_3_15)
Subsystem: Phenylalanine, tyrosine and tryptophan biosynthesis

1. B alanine pyruvate aminotransferase, EC 2.6.1.18
   Beta-Alanine + Pyruvate <=> L-Alanine + Malonate semialdehyde  (cytosol)
   Genes: k141_67_27
Subsystem: beta-Alanine metabolism

1. ATP:pantetheine-4'-phosphate adenylyltransferase, EC 2.7.7.3
   ATP + H+ + Pantetheine 4'-phosphate => Dephospho-CoA + Diphosphate  (cytosol)
   Genes: k141_58_137
Subsystem: Cofactor and Prosthetic Group Biosynthesis, Pantothenate and CoA Biosynthesis

1. Beta glucosidase  periplasmic
   Cellobiose + H2O => 2 D-Glucose  (periplasm)
   Genes: k141_20_5
Subsystem: Cell Envelope Biosynthesis, Cellulose Metabolism

1. Choline dehydrogenase  FAD dependent, EC 1.1.99.1
   Choline + FAD => Betaine aldehyde + FADH2  (cytosol)
   Genes: k141_25_16
Subsystem: Other function

1. MNXR26399
   Carbon monoxide + 2 Oxidized ferredoxin + H2O <=> CO2 + 2 Reduced ferredoxin + 2 H+  (cytosol)
Subsystem: Carbon metabolism

1. Menaquinol oxidase  71 protons
   2 H+ [cytosol] + Menaquinol 7 [cytosol] + 0.5 O2 [cytosol] => H2O [cytosol] + 2 H+ [extracellular space] + Menaquinone 7 [cytosol]
   Genes: k141_27_2
2. FMN reductase  NADPH dependent
   FMN C17H19N4O9P + H+ + NADPH => Flavin mononucleotide reduced C17H21N4O9P + NADP+  (cytosol)
Subsystem: Membrane bioenergetics

1. DABA aminotransferase
   L-2,4-Diaminobutanoate + 2-Oxoglutarate + H+ <=> L-Aspartate 4-semialdehyde + L-Glutamate  (cytosol)
   Genes: k141_67_27
Subsystem: Alternate Carbon and Nitrogen source, Ectoine Metabolism

1. Dihydrofolate reductase (NAD+), EC 1.5.1.3
   7,8-Dihydrofolate + H+ + NADH => NAD+ + 5,6,7,8-Tetrahydrofolate  (cytosol)
   Genes: k141_18_19
2. Glycine cleavage complex, EC 2.1.2.10
   S Aminomethyldihydrolipoylprotein CH6NS2X + 5,6,7,8-Tetrahydrofolate => Dihydrolipolprotein H2S2X + 5,10-Methylenetetrahydrofolate + Ammonium  (cytosol)
Subsystem: One carbon pool by folate

1. 2 5 diketo D gluconate reductase
   2,5-diketo-D-gluconate + H+ + NADPH => 2-Dehydro-D-gluconate + NADP+  (cytosol)
   Genes: k141_59_18
Subsystem: Alternate Carbon, Ascorbate and Aldarate Metabolism

1. Methionine racemase
   L-Methionine <=> D-Methionine  (cytosol)
Subsystem: Alternate Carbon and Nitrogen source, D Amino acids Metabolism

1. Dihydrouracil dehydrogenase (NADP), EC 1.3.1.2
   5,6-dihydrouracil + NADP+ <=> H+ + NADPH + Uracil  (cytosol)
   Genes: k141_23_4 or (k141_23_4 and k141_62_14)
Subsystem: Pyrimidine catabolism

1. Enolase-phosphatase E1, EC 3.1.3.77
   2,3-diketo-5-methylthio-1-phosphopentane + H2O => 1,2-Dihydroxy-5-(methylthio)pent-1-en-3-one + Phosphate  (cytosol)
Subsystem: Methionine Salvage

1. FADH2 dehydrogenase (menaquinone 7 as acceptor)
   FADH2 + Menaquinone 7 => FAD + Menaquinol 7  (cytosol)
2. Glyceraldehyde-3-phosphate dehydrogenase
   Glyceraldehyde 3-phosphate + NAD+ + Phosphate => 3-Phospho-D-glyceroyl phosphate + NADH + H+  (cytosol)
   Genes: k141_41_56
Subsystem: Energy Production and Conversion

1. Farnesyltranstransferase, EC 2.5.1.29
   Farnesyl diphosphate + Isopentenyl diphosphate => Geranylgeranyl diphosphate + Diphosphate  (cytosol)
   Genes: k141_12_34 or k141_7_29
2. Hydroxymethylglutaryl CoA synthase, EC 2.3.3.10
   Acetoacetyl-CoA + Acetyl-CoA + H2O => CoA + H+ + Hydroxymethylglutaryl CoA  (cytosol)
Subsystem: Cholesterol metabolism

1. Glucan hydrolysis by beta-1,4- and beta-1,3 glucosidase
   Beta-1,3/1,4-glucan (Barley, n=4, Glc beta1->3,4 Glc) + 3 H2O => 4 D-Glucose  (cytosol)
   Genes: k141_20_5 or k141_25_3
2. Glucan hydrolysis by beta-1,4- and beta-1,3 glucosidase
   Beta-1,3/1,4-glucan (Barley, n=6, Glc beta1->3,4 Glc) + 5 H2O => 6 D-Glucose  (cytosol)
   Genes: k141_20_5 or k141_25_3
Subsystem: Glucan Metabolism

1. Glutathione peridoxase, EC 1.11.1.9
   2 Reduced glutathione + Hydrogen peroxide => Oxidized glutathione + 2 H2O  (cytosol)
   Genes: k141_67_34
Subsystem: Glutathione metabolism

1. Bidirectional [NiFe] Hydrogenase, EC 1.12.1.3, 1.12.1.5
   H+ + NADPH <=> Hydrogen + NADP+  (cytosol)
Subsystem: Hydrogen production

1. 3 hydroxyacyl CoA dehydrogenase
   3-Hydroxy-2-methylpropanoate + NAD+ => H+ + S Methylmalonate semialdehyde + NADH  (cytosol)
2. B-ketoacyl synthetase (n-C14:0), EC 2.3.1.41
   Acetyl-CoA + 17 H+ + 6 Malonyl CoA + 12 NADPH => 6 CO2 + 7 CoA + 5 H2O + 12 NADP+ + Tetradecanoate (n-C14:0)  (cytosol)
   Genes: k141_49_27
Subsystem: Lipids

1. 3-hydroxyadipyl-CoA dehydrogenase
   (3S)-3-Hydroxyadipyl-CoA => Hydrogen + 3-Oxoadipyl-CoA  (cytosol)
   Genes: k141_7_72
Subsystem: Phenylacetyl-CoA pathway

1. 3-Mercaptopyruvate:Cyanide Sulfurtransferase
   Mercaptopyruvate + Sulfite => Pyruvate + Thiosulfate  (cytosol)
Subsystem: Sulfite metabolism

1. Isocitrate dehydrogenase (NAD), EC 1.1.1.286, 1.1.1.41
   Isocitrate + NAD+ <=> 2-Oxoglutarate + CO2 + NADH  (cytosol)
   Genes: k141_32_50
Subsystem: Citrate cycle (TCA cycle)

1. B-ketoacyl synthetase (palmitate, n-C16:0), EC 2.3.1.41, 2.3.1.85
   Acetyl-CoA + 20 H+ + 7 Malonyl CoA + 14 NADPH => 7 CO2 + 8 CoA + 6 H2O + Hexadecanoate (n-C16:0) + 14 NADP+  (cytosol)
   Genes: k141_49_27
Subsystem: Fatty acid elongation

1. R00457
   2-Oxoglutarate + L-Lysine <=> L 2 Aminoadipate 6 semialdehyde + L-Glutamate  (cytosol)
Subsystem: L-alpha-aminoadipic acid (L-AAA) biosynthesis

1. Laminaribiase
   H2O + Laminaribiose => 2 D-Glucose  (cytosol)
   Genes: k141_20_5 or k141_25_3
Subsystem: Laminarine Metabolism

1. Mannase
   H2O + Mannotriose (beta-1,4) => D-Mannose + Mannobiose (beta-1,4)  (cytosol)
2. Mannase
   H2O + Mannobiose (beta-1,4) => 2 D-Mannose  (cytosol)
Subsystem: Mannan Metabolism

1. Manose epimerase
   D-Mannose <=> D-Glucose  (cytosol)
   Genes: k141_39_53
Subsystem: Alternate Carbon

1. MECDPDH4E
   2-C-methyl-D-erythritol 2,4-cyclodiphosphate + Reduced ferredoxin + H+ <=> Oxidized ferredoxin + 1-hydroxy-2-methyl-2-(E)-butenyl 4-diphosphate + H2O  (cytosol)
   Genes: k141_7_32
2. 2C-methyl-D-erythritol 2,4 cyclodiphosphate dehydratase
   2-C-methyl-D-erythritol 2,4-cyclodiphosphate + NADPH => 1-hydroxy-2-methyl-2-(E)-butenyl 4-diphosphate + H2O + NADP+  (cytosol)
   Genes: k141_7_32
Subsystem: Terpenoid backbone biosynthesis

1. 1D-myo-inositol-3-phosphate lyase (isomerizing), EC 5.5.1.4
   D-Glucose 6-phosphate <=> 1D-myo-Inositol 3-phosphate  (cytosol)
2. 1D-myo-Inositol 3-phosphate phosphohydrolase, EC 3.1.3.25
   H2O + 1D-myo-Inositol 3-phosphate => Myo-Inositol + Phosphate  (cytosol)
   Genes: k141_33_56
Subsystem: Inositol phosphate metabolism

1. (S)-Methylmalonate semialdehyde:NAD+ oxidoreductase (CoA-propanoylating), EC 1.2.1.27
   CoA + (S)-Methylmalonate semialdehyde + NAD+ => CO2 + NADH + Propanoyl-CoA  (cytosol)
2. Propionyl-CoA carboxylase, EC 6.4.1.3
   ATP + Bicarbonate + Propanoyl-CoA => ADP + H+ + (S)-Methylmalonyl-CoA + Phosphate  (cytosol)
   Genes: k141_27_12 or (k141_27_12 and k141_27_13)
Subsystem: Propanoate metabolism

1. Metanesulfonate reductase  NADPH2, EC 1.8.2.2
   Methanethiol + 3 H2O + 3 NADP+ <=> 4 H+ + Methanesulfonate + 3 NADPH  (cytosol)
2. PAPSSH, EC 3.6.2.2
   2 H+ + Adenosine 3',5'-bisphosphate + Sulfate <=> H2O + 3'-Phosphoadenylyl sulfate  (cytosol)
Subsystem: Sulfur metabolism

1. Nitrite transport, extracellular
   Nitrite [cytosol] <=> Nitrite [extracellular space]
2. Cation Diffusion Facilitator (Cdf) Tcdb:2.A.4.2.3
   Zinc [extracellular space] => Zinc [cytosol]
   Genes: k141_12_7
Subsystem: Channel-type facilitator

1. Ammomnium proton dissociation
   H+ + Ammonia <=> Ammonium  (cytosol)
   Genes: none (spontaneous)
Subsystem: Other

1. Nitrate transport, extracellular
   Nitrate [extracellular space] <=> Nitrate [cytosol]
Subsystem: NO3 transport

1. Nucleoside-triphosphatase (ATP), EC 3.6.1.15, 3.6.1.3, 3.6.1.5, 3.6.1.8, 3.6.3.1, 3.6.3.10, 3.6.3.11, 3.6.3.12, 3.6.3.14, 3.6.3.15, 3.6.3.16, 3.6.3.17, 3.6.3.18, 3.6.3.19, 3.6.3.2, 3.6.3.20, 3.6.3.21, 3.6.3.22, 3.6.3.23, 3.6.3.24, 3.6.3.25, 3.6.3.26, 3.6.3.27, 3.6.3.28, 3.6.3.29, 3.6.3.3, 3.6.3.30, 3.6.3.31, 3.6.3.32, 3.6.3.33, 3.6.3.34, 3.6.3.35, 3.6.3.36, 3.6.3.37, 3.6.3.38, 3.6.3.39, 3.6.3.4, 3.6.3.40, 3.6.3.41, 3.6.3.42, 3.6.3.43, 3.6.3.44, 3.6.3.46, 3.6.3.47, 3.6.3.48, 3.6.3.49, 3.6.3.5, 3.6.3.50, 3.6.3.51, 3.6.3.52, 3.6.3.53, 3.6.3.54, 3.6.3.6, 3.6.3.7, 3.6.3.8, 3.6.3.9, 3.6.4.1, 3.6.4.10, 3.6.4.11, 3.6.4.12, 3.6.4.13, 3.6.4.2, 3.6.4.3, 3.6.4.4, 3.6.4.5, 3.6.4.6, 3.6.4.7, 3.6.4.8, 3.6.4.9
   ATP + H2O => ADP + H+ + Phosphate  (cytosol)
   Genes: k141_49_20
2. ATP maintenance requirement, EC 3.6.1.15, 3.6.1.3, 3.6.1.5
   ATP + H2O => ADP + H+ + Phosphate  (cytosol)
Subsystem: Biomass and maintenance functions

1. NTRARz
   Nitrate + Reduced thioredoxin => H2O + Nitrite + Oxidized thioredoxin  (cytosol)
   Genes: k141_67_34
Subsystem: Nitrite metabolism

1. Ornithine transport via ABC system, EC 3.6.3.21
   ATP [cytosol] + H2O [cytosol] + Ornithine [extracellular space] => ADP [cytosol] + H+ [cytosol] + Ornithine [cytosol] + Phosphate [cytosol]
   Genes: k141_7_51
Subsystem: ORN transport

1. Pyruvate carboxylase, EC 6.4.1.1
   ATP + Bicarbonate + Pyruvate => ADP + H+ + Oxaloacetate + Phosphate  (cytosol)
   Genes: k141_27_13
2. Pyruvate dehydrogenase (dihydrolipoamide dehydrogenase) reversible, EC 1.8.1.4
   Dihydrolipoamide + NAD+ => H+ + Lipoamide + NADH  (cytosol)
   Genes: k141_18_56 or k141_66_81
Subsystem: TCA cycle

1. PDH2
   CoA + FMN C17H19N4O9P + H+ + Pyruvate => Acetyl-CoA + CO2 + Reduced FMN  (cytosol)
Subsystem: Glycolysis

1. Pyruvate dehydrogenase (lipoamide), EC 1.2.4.1
   H+ + Lipoamide + Pyruvate => S-Acetyldihydrolipoamide + CO2  (cytosol)
   Genes: k141_18_56
2. Pyruvate dehydrogenase (dihydrolipoamide) reversible, EC 2.3.1.12, 2.3.1.168
   S-Acetyldihydrolipoamide + CoA <=> Acetyl-CoA + Dihydrolipoamide  (cytosol)
Subsystem: Gluconeogenesis

1. Pyridoxamine-pyruvic transaminase
   Pyridoxamine + Pyruvate <=> L-Alanine + Pyridoxal  (cytosol)
2. Pyridoxine:NADP+ 4-oxidoreductase, EC 1.1.1.65
   H+ + NADPH + Pyridoxal => NADP+ + Pyridoxine  (cytosol)
   Genes: k141_58_139
Subsystem: Vitamin B6 metabolism

1. Phenethylamine oxidase, EC 1.4.3.21, 1.4.3.22, 1.4.3.4, 1.4.3.6
   H2O + O2 + Phenethylamine => Hydrogen peroxide + Ammonium + Phenylacetaldehyde  (cytosol)
Subsystem: Phenylalanine metabolism

1. Phosphoenolpyruvate carboxylase
   Bicarbonate + Phosphoenolpyruvate => Oxaloacetate + Phosphate  (cytosol)
   Genes: k141_5_10
Subsystem: Pyruvate metabolism/TCA Reactions

1. PHHL2
   Phosphonoacetaldehyde + H2O + H+ + NAD+ => NADH + Phosphonoacetate  (cytosol)
   Genes: k141_66_131
2. PHHL
   H2O + Phosphonoacetate <=> Acetate + 3 H+ + Phosphate  (cytosol)
Subsystem: Phosphonate and phosphate metabolism

1. Phosphoketolase (fructose-6-phosphate utilizing)
   D-Fructose 6-phosphate + Phosphate => Acetyl phosphate + D-Erythrose 4-phosphate + H2O  (cytosol)
   Genes: k141_30_5
Subsystem: Calvin cycle/Pentose phosphate pathway

1. Polyphosphate utilization  GDP dependent
   47 GDP + Polyphosphate 50 => 47 GTP + Inorganic triphosphate  (cytosol)
   Genes: k141_48_19
2. Polyphosphate kinase  PolyP synthesis
   47 ATP + Inorganic triphosphate <=> 47 ADP + Polyphosphate 50  (cytosol)
   Genes: k141_48_19
Subsystem: Inorganic polyphosphates metabolism

1. Pseudouridylate synthase
   Alpha-D-Ribose 5-phosphate + Uracil => H2O + Pseudouridine 5 phosphate  (cytosol)
   Genes: k141_32_3 or k141_7_7
Subsystem: Translation

1. Raffinose hydrolyzing enzyme, EC 3.2.1.26
   H2O + Raffinose => D-Fructose + Melibiose  (cytosol)
   Genes: k141_7_25
Subsystem: Raffinose Metabolism

1. Raffinose hydrolase, EC 3.2.1.26
   H2O + Raffinose => D-Fructose + Melibiose  (periplasm)
   Genes: k141_7_25
Subsystem: Alternate Carbon source

1. Succinyl-coA reductase (NADPH), EC 1.2.1.76
   H+ + NADPH + Succinyl-CoA <=> CoA + NADP+ + Succinic semialdehyde  (cytosol)
   Genes: k141_18_104
Subsystem: Oxidoreduction of electron transfer metabolites

1. THZSN
   L-Cysteine + 1-deoxy-D-xylulose + L-Tyrosine => 4-Hydroxy-benzyl alcohol + 4-Methyl-5-(2-hydroxyethyl)-thiazole + CO2 + H2O + 2 H+ + Ammonium + Pyruvate  (cytosol)
   Genes: k141_66_61
Subsystem: Thiamin Biosynthesis

1. UDP-N-acetyl-D-glucosamine 2-epimerase (Hydrolysis), EC 3.2.1.183, 5.1.3.14, 5.1.3.7
   H2O + UDP-N-acetyl-D-glucosamine <=> N-Acetyl-D-mannosamine + H+ + UDP  (cytosol)
   Genes: k141_58_192 or k141_59_38
2. UDP-N-acetylglucosamine 4-epimerase, EC 5.1.3.2, 5.1.3.7
   UDP-N-acetyl-D-glucosamine <=> UDP-N-acetyl-D-galactosamine  (cytosol)
   Genes: k141_18_40 or k141_58_192
Subsystem: Aminosugar metabolism

1. UDP-N-acetylglucosamine-N-acetylmuramyl-(pentapeptide)pyrophosphoryl-undecaprenol N-acetylglucosamine transferase, EC 2.4.1.227
   Undecaprenyl-diphospho-N-acetylmuramoyl-L-alanyl-gamma-D-glutamyl-L-lysyl-D-alanyl-D-alanine + UDP-N-acetyl-D-glucosamine => H+ + Undecaprenyl-diphospho-N-acetylmuramoyl-(N-acetylglucosamine)-L-alanyl-gamma-D-glutamyl-L-lysyl-D-alanyl-D-alanine + UDP  (cytosol)
   Genes: k141_39_33
Subsystem: Peptidoglycan Metabolism